The Consensus Genome-Scale Metabolic Model of Yeast (hongzhonglu/digital_cell_course): Valine, leucine and isoleucine metabolism
Organism: Saccharomyces cerevisiae S288C
20 reactions and 10 genes.

reaction | equation | compartment | EC | gene rule | PMID
2-aceto-2-hydroxybutanoate synthase | 2-oxobutanoate + H+ + pyruvate → (S)-2-acetyl-2-hydroxybutanoate + carbon dioxide | mitochondrion | 2.2.1.6 | (ILV6 and ILV2) or ILV2 | 8972574
ketol-acid reductoisomerase (2-aceto-2-hydroxybutanoate) | (S)-2-acetyl-2-hydroxybutanoate + H+ + NADPH → (2R,3R)-2,3-dihydroxy-3-methylpentanoate + NADP(+) | mitochondrion | 1.1.1.86 | ILV5 | 3027658
dihydroxy-acid dehydratase (2,3-dihydroxy-3-methylpentanoate) | (2R,3R)-2,3-dihydroxy-3-methylpentanoate → (S)-3-methyl-2-oxopentanoate + H2O | mitochondrion | 4.2.1.9 | ILV3 | 14576278
isoleucine transaminase | 2-oxoglutarate + L-isoleucine ⇌ (S)-3-methyl-2-oxopentanoate + L-glutamate | mitochondrion | 2.6.1.42 | BAT1 | 8798704
leucine transaminase | 2-oxoglutarate + L-leucine ⇌ 4-methyl-2-oxopentanoate + L-glutamate | mitochondrion | 2.6.1.42 | BAT1 | 8798704
valine transaminase, mitochondiral | 2-oxoglutarate + L-valine ⇌ 3-methyl-2-oxobutanoate + L-glutamate | mitochondrion | 2.6.1.42 | BAT1 | 9748245
2-isopropylmalate synthase | 3-methyl-2-oxobutanoate + acetyl-CoA + H2O → 2-isopropylmalate + coenzyme A + H+ | mitochondrion | 2.3.3.13 | LEU4 | 6090272
2-oxo-4-methyl-3-carboxypentanoate decarboxylation | (2S)-2-isopropyl-3-oxosuccinate + H+ → 4-methyl-2-oxopentanoate + carbon dioxide | mitochondrion | 2.6.1.42 | - | -
3-isopropylmalate dehydratase | (2R,3S)-3-isopropylmalate ⇌ 2-isopropylmaleic acid + H2O | cytoplasm | 4.2.1.33 | LEU1 | 3071717
2-isopropylmalate hydratase | 2-isopropylmaleic acid + H2O ⇌ 2-isopropylmalate | cytoplasm | 4.2.1.33 | LEU1 | 3071717
3-isopropylmalate dehydrogenase | (2R,3S)-3-isopropylmalate + NAD → (2S)-2-isopropyl-3-oxosuccinate + H+ + NADH | cytoplasm | 1.1.1.85 | LEU2 | 6297759
2-oxo-4-methyl-3-carboxypentanoate decarboxylation | (2S)-2-isopropyl-3-oxosuccinate + H+ → 4-methyl-2-oxopentanoate + carbon dioxide | cytoplasm | 2.6.1.42 | - | -
leucine transaminase | 2-oxoglutarate + L-leucine ⇌ 4-methyl-2-oxopentanoate + L-glutamate | cytoplasm | 2.6.1.42 | BAT2 | 9748245
isoleucine transaminase | 2-oxoglutarate + L-isoleucine ⇌ (S)-3-methyl-2-oxopentanoate + L-glutamate | cytoplasm | 2.6.1.42 | BAT2 | 8798704
valine transaminase | 2-oxoglutarate + L-valine ⇌ 3-methyl-2-oxobutanoate + L-glutamate | cytoplasm | 2.6.1.42 | BAT2 | 9748245
acetolactate synthase | H+ + 2 pyruvate → 2-acetyllactic acid + carbon dioxide | mitochondrion | 2.2.1.6 | (ILV6 and ILV2) or ILV2 | 8972574
acetohydroxy acid isomeroreductase | 2-acetyllactic acid + H+ + NADPH → (R)-2,3-dihydroxy-3-methylbutanoate + NADP(+) | mitochondrion | 1.1.1.86 | ILV5 | 8972574
dihydroxy-acid dehydratase (2,3-dihydroxy-3-methylbutanoate) | (R)-2,3-dihydroxy-3-methylbutanoate → 3-methyl-2-oxobutanoate + H2O | mitochondrion | 4.2.1.9 | ILV3 | 14576278
(S)-Methylmalonate semialdehyde:NAD+ oxidoreductase | H2O + NAD + (S)-Methylmalonate semialdehyde ⇌ 2 H+ + NADH + Methylmalonate | cytoplasm | 1.2.1.3 | HFD1 | -
(2R,3S)-3-methylmalate:NAD+ oxidoreductase | NAD + (2R,3S)-3-methylmalate → 2-oxobutanoate + carbon dioxide + NADH | cytoplasm | 1.1.1.-, 1.1.1.85 | - | -

Genes: ILV6, ILV2, LEU1, LEU4, LEU2, ILV5, ILV3, BAT2, BAT1, HFD1